One subsystem of Path2Models BMID000000142026, a genome-scale metabolic model of Synechococcus sp. (strain WH8102): 8 reactions and 7 genes.
The model assigns no subsystems; reactions are grouped by the KEGG pathway of their KEGG reaction, so a group may be only a fragment of its pathway. Arrows are two-way because the pipeline did not curate directions.

reaction | equation | compartment | EC | gene rule | PMID
R07765 | H(+) + NADH(2-) + (2E)-Octadecenoyl-[acp] ⇌ Octadecanoyl-[acyl-carrier protein] + NAD(+) | intracellular | 1.3.1.93 | SYNW0225 | -
Acyl-[acyl-carrier-protein],hydrogen-donor:oxygen oxidoreductase | Oleoyl-[acyl-carrier protein] + 2 H2O + an oxidized electron acceptor ⇌ Octadecanoyl-[acyl-carrier protein] + AH2 + dioxygen | intracellular | 1.14.19.2 | SYNW2377 | -
steroyl-CoA,hydrogen-donor:oxygen oxidoreductase | 2 H(+) + 2 ferrocytochrome b5 + stearoyl-CoA(4-) + dioxygen ⇌ 2 ferricytochrome b5 + 2 H2O + oleoyl-CoA(4-) | intracellular | 1.14.19.1 | SYNW2377 | -
R07764 | H2O + (2E)-Octadecenoyl-[acp] ⇌ 3-Hydroxyoctadecanoyl-[acp] | intracellular | 4.2.1.134 | SYNW0557 | -
R07763 | H(+) + 3-Oxostearoyl-[acp] + NADPH ⇌ 3-Hydroxyoctadecanoyl-[acp] + NADP(+) | intracellular | 1.1.1.100 | SYNW1852 | -
R07759 | H(+) + 3-oxooctadecanoyl-CoA(4-) + NADPH ⇌ 3-hydroxyoctadecanoyl-CoA(4-) + NADP(+) | intracellular | 1.1.1.-, 1.1.1.211, 1.1.1.330 | SYNW1852 | -
R07762 | CO(2) + 3-Oxostearoyl-[acp] + holo-[acyl-carrier protein] ⇌ carboxyacetyl-[acyl-carrier protein] + palmitoyl-[acyl-carrier protein] | intracellular | 2.3.1.179, 2.3.1.199, 2.3.1.41 | SYNW0142 or SYNW0401 | -
Palmitoyl-CoA hydrolase | H2O + palmitoyl-CoA ⇌ H(+) + palmitate + CoA | intracellular | 3.1.2.2, 3.1.2.22 | SYNW0669 | -

Subsystem: Biosynthesis of unsaturated fatty acids